Cardiolipin Biosynthesis CL(8:0/11:0/12:0/a-25:0) (SMP0667325)

Organism: Rattus norvegicus
Category: Metabolite Pathway / Metabolic
Propagated by homology from SMP0226402

Summary:
Cardiolipin (CL) is an important component of the inner mitochondrial membrane where it constitutes about 20% of the total lipid composition. It is essential for the optimal function of numerous enzymes that are involved in mitochondrial energy metabolism (Wikipedia). Cardiolipin biosynthesis occurs mainly in the mitochondria, but there also exists an alternative synthesis route for CDP-diacylglycerol that takes place in the endoplasmic reticulum. This second route may supplement this pathway. All membrane-localized enzymes are coloured dark green in the image. First, dihydroxyacetone phosphate (or glycerone phosphate) from glycolysis is used by the cytosolic enzyme glycerol-3-phosphate dehydrogenase [NAD(+)] to synthesize sn-glycerol 3-phosphate. Second, the mitochondrial outer membrane enzyme glycerol-3-phosphate acyltransferase esterifies an acyl-group to the sn-1 position of sn-glycerol 3-phosphate to form 1-acyl-sn-glycerol 3-phosphate (lysophosphatidic acid or LPA). Third, the enzyme 1-acyl-sn-glycerol-3-phosphate acyltransferase converts LPA into phosphatidic acid (PA or 1,2-diacyl-sn-glycerol 3-phosphate) by esterifying an acyl-group to the sn-2 position of the glycerol backbone. PA is then transferred to the inner mitochondrial membrane to continue cardiolipin synthesis. Fourth, magnesium-dependent phosphatidate cytidylyltransferase catalyzes the conversion of PA into CDP-diacylglycerol. Fifth, CDP-diacylglycerol--glycerol-3-phosphate 3-phosphatidyltransferase synthesizes phosphatidylglycerophosphate (PGP). Sixth, phosphatidylglycerophosphatase and protein-tyrosine phosphatase dephosphorylates PGP to form phosphatidylglycerol (PG). Last, cardiolipin synthase catalyzes the synthesis of cardiolipin by transferring a phosphatidyl group from a second CDP-diacylglycerol to PG. It requires a divalent metal cation cofactor.

References:
PMID 15057822, PMID 22673903, PMID 15489334, PMID 15632090